Galactose metabolism in Escherichia coli KTE81
Subsystem of AGORA2 Escherichia coli KTE81, a genome-scale metabolic model of Escherichia coli KTE81, version 2.01. It holds 14 reactions and 21 genes.

reaction | equation | compartment | EC | gene rule | PMID
GAL6PI: galactose-6-phosphate isomerase | 6-Phospho-D-galactose <=> D-Tagatose 6-phosphate | cytosol | 5.3.1.26 | WP_000151748.1 or A1UY_RS18250 | -
GLTPD: Galactitol-1-phosphate dehydrogenase | Galactitol 1-phosphate + Nicotinamide adenine dinucleotide <=> proton + Nicotinamide adenine dinucleotide - reduced + D-Tagatose 6-phosphate | cytosol | 1.1.1.251 | (A1UY_RS08735 or WP_000844220.1) or (A1UY_RS08735 or WP_000844220.1) | -
GALCTND: galactonate dehydratase | D-Galactonate => 2-Dehydro-3-deoxy-D-galactonate + Water | cytosol | 4.2.1.6 | A1UY_RS00975 or A1UY_RS00975 | -
DDGALK: 2-dehydro-3-deoxygalactonokinase | 2-Dehydro-3-deoxy-D-galactonate + ATP => 2-Dehydro-3-deoxy-D-galactonate 6-phosphate + ADP + proton | cytosol | 2.7.1.58 | A1UY_RS00965 or WP_000127091.1 | -
DDPGALA: 2-dehydro-3-deoxy-6-phosphogalactonate aldolase | 2-Dehydro-3-deoxy-D-galactonate 6-phosphate <=> Glyceraldehyde 3-phosphate + Pyruvate | cytosol | 4.1.2.21 | A1UY_RS00970 or A1UY_RS04155 | -
TGBPA: Tagatose-bisphosphate aldolase | D-Tagatose 1,6-biphosphate <=> Dihydroxyacetone phosphate + Glyceraldehyde 3-phosphate | cytosol | 4.1.2.40 | A1UY_RS03775 | -
GTLPOR: galactitol-1-phosphate:NAD+ oxidoreductase | Galactitol 1-phosphate + Nicotinamide adenine dinucleotide <=> L-Tagatose 6-phosphate + Nicotinamide adenine dinucleotide - reduced | cytosol | - | WP_000844220.1 or A1UY_RS08735 | -
KLGH: 3-Ketolactose galactohydrolase | 3-Ketolactose + Water <=> 3-Keto-beta-D-galactose + beta D-glucose | cytosol | - | WP_000177906.1 or A1UY_RS16820 | -
LACZ: b-galactosidase | Water + Lactose => D-Galactose + D-glucose | cytosol | 3.2.1.23 | (A1UY_RS16820 or WP_000177906.1) or (WP_000177906.1 or A1UY_RS16820) | -
GALK: Galactokinase | ATP + D-Galactose => ADP + D-galactopyranose 1-phosphate + proton | cytosol | 2.7.1.6 | WP_000053415.1 or A1UY_RS15035 | -
GALT: Galactose-1-Phosphate Uridylyltransferase | D-galactopyranose 1-phosphate + proton + UTP <=> Diphosphate + UDP-D-galactose(2-) | cytosol | 2.7.7.10, 2.7.7.64 | WP_000191497.1 or A1UY_RS15030 | -
UDPG4E: UDPglucose 4-Epimerase | UDPglucose <=> UDP-D-galactose(2-) | cytosol | 5.1.3.2 | WP_001265438.1 or A1UY_RS15025 | -
UGLT: UDPglucose-Hexose-1-Phosphate Uridylyltransferase | D-galactopyranose 1-phosphate + UDPglucose <=> D-Glucose 1-phosphate + UDP-D-galactose(2-) | cytosol | 2.7.7.12 | - | -
GALU: UTP-Glucose-1-Phosphate Uridylyltransferase | D-Glucose 1-phosphate + proton + UTP <=> Diphosphate + UDPglucose | cytosol | 2.7.7.9 | WP_000718995.1 or A1UY_RS08845 or A1UY_RS12790 | -

Genes: A1UY_RS00965, WP_000127091.1, A1UY_RS00970, A1UY_RS04155, WP_000151748.1, A1UY_RS18250, A1UY_RS00975, WP_000053415.1, A1UY_RS15035, WP_000191497.1, A1UY_RS15030, WP_000718995.1, A1UY_RS08845, A1UY_RS12790, A1UY_RS08735, WP_000844220.1, WP_000177906.1, A1UY_RS16820, A1UY_RS03775, WP_001265438.1, A1UY_RS15025